B_producta (DriesClose/Validation-PaRMMoSaHN): xanthohumol biosynthesis
Organism: an organism or community that the file does not name
6 reactions and 3 genes.

reaction | equation | compartment | EC | gene rule | PMID
4-Coumarate:CoA ligase (AMP-forming) | ATP + CoA + 4-Coumarate -> PPi + H+ + AMP + 4-Coumaroyl-CoA | cytosol | 6.2.1.12 | OCPOBL_00465 or OCPOBL_19090 or OCPOBL_28280 | -
Caffeate:CoA ligase (AMP-forming) | ATP + CoA + Caffeate -> PPi + H+ + AMP + Caffeoyl-CoA | cytosol | 6.2.1.12 | OCPOBL_00465 or OCPOBL_19090 or OCPOBL_28280 | -
Ferulate:CoA ligase (AMP-forming) | ATP + CoA + Ferulate -> PPi + H+ + AMP + Feruloyl-CoA | cytosol | 6.2.1.34 | OCPOBL_00465 or OCPOBL_19090 or OCPOBL_28280 | -
Sinapate:CoA ligase (AMP-forming) | ATP + CoA + Sinapate -> PPi + H+ + AMP + Sinapoyl-CoA | cytosol | 6.2.1.12 | OCPOBL_00465 or OCPOBL_19090 or OCPOBL_28280 | -
trans-Cinnamate:CoA ligase (AMP-forming) | ATP + CoA + (E)-Cinnamate -> PPi + H+ + AMP + Cinnamoyl-CoA | cytosol | 6.2.1.12 | OCPOBL_00465 or OCPOBL_19090 or OCPOBL_28280 | -
4-coumarate:CoA ligase (AMP-forming) | ATP + CoA + 5-Hydroxyferulate -> PPi + AMP + 5-Hydroxyferuloyl-CoA | cytosol | 6.2.1.12 | OCPOBL_00465 or OCPOBL_19090 or OCPOBL_28280 | -

Genes: OCPOBL_00465, OCPOBL_19090, OCPOBL_28280